Valine, leucine and isoleucine biosynthesis - Serratia sp. MYb239
KEGG pathway serm00290
Organism: Serratia sp. MYb239 (Prokaryotes > Bacteria > Enterobacteria > Serratia)
Projected from a reference pathway through KEGG orthologs, so not all of it need apply to this organism.
Class: Metabolism > Amino acid metabolism

[Valine/isoleucine biosynthesis, pyruvate => valine / 2-oxobutanoate => isoleucine (module M00019, complete in this genome)]
(1) Pyruvate => (S)-2-Acetolactate. (S)-2-Acetolactate + CO2 <=> 2 Pyruvate (R00226, EC 2.2.1.6). Catalysed by acetolactate synthase I/II/III large subunit: ilvB (CLM71_03340), CLM71_03410, CLM71_22795, CLM71_16310, CLM71_19200, CLM71_17005; acetolactate synthase I/III small subunit: CLM71_03335, CLM71_03415; acetolactate synthase II small subunit: CLM71_22790.
(2) (S)-2-Acetolactate <=> 3-Hydroxy-3-methyl-2-oxobutanoic acid (R05071, EC 1.1.1.86). Catalysed by ketol-acid reductoisomerase: CLM71_22755.
(3) 3-Hydroxy-3-methyl-2-oxobutanoic acid <=> (R)-2,3-Dihydroxy-3-methylbutanoate. (R)-2,3-Dihydroxy-3-methylbutanoate + NADP+ <=> 3-Hydroxy-3-methyl-2-oxobutanoic acid + NADPH + H+ (R04440, EC 1.1.1.86). Catalysed by ketol-acid reductoisomerase: CLM71_22755.
  Alternative to steps 2-3: (S)-2-Acetolactate => (R)-2,3-Dihydroxy-3-methylbutanoate. (R)-2,3-Dihydroxy-3-methylbutanoate + NADP+ <=> (S)-2-Acetolactate + NADPH + H+ (R04439, EC 1.1.1.86). Catalysed by ketol-acid reductoisomerase: CLM71_22755.
(4) (R)-2,3-Dihydroxy-3-methylbutanoate => 3-Methyl-2-oxobutanoic acid. (R)-2,3-Dihydroxy-3-methylbutanoate <=> 3-Methyl-2-oxobutanoic acid + H2O (R04441, EC 4.2.1.9). Catalysed by dihydroxy-acid dehydratase: CLM71_22780.
(5) 3-Methyl-2-oxobutanoic acid => L-Valine. L-Valine + 2-Oxoglutarate <=> 3-Methyl-2-oxobutanoic acid + L-Glutamate (R01214, EC 2.6.1.42). Catalysed by branched-chain amino acid aminotransferase: CLM71_22785.
(6) New starting compound: 2-Oxobutanoate => (S)-2-Aceto-2-hydroxybutanoate. Pyruvate + 2-Oxobutanoate <=> (S)-2-Aceto-2-hydroxybutanoate + CO2 (R08648, EC 2.2.1.6). Catalysed by acetolactate synthase I/II/III large subunit: ilvB, CLM71_03410, CLM71_22795, CLM71_16310, CLM71_19200, CLM71_17005; acetolactate synthase I/III small subunit: CLM71_03335, CLM71_03415; acetolactate synthase II small subunit: CLM71_22790.
(7) (S)-2-Aceto-2-hydroxybutanoate <=> (R)-3-Hydroxy-3-methyl-2-oxopentanoate (R05069, EC 1.1.1.86). Catalysed by ketol-acid reductoisomerase: CLM71_22755.
(8) (R)-3-Hydroxy-3-methyl-2-oxopentanoate <=> (R)-2,3-Dihydroxy-3-methylpentanoate. (R)-2,3-Dihydroxy-3-methylpentanoate + NADP+ <=> (R)-3-Hydroxy-3-methyl-2-oxopentanoate + NADPH + H+ (R05068, EC 1.1.1.86). Catalysed by ketol-acid reductoisomerase: CLM71_22755.
(9) (R)-2,3-Dihydroxy-3-methylpentanoate => (S)-3-Methyl-2-oxopentanoic acid. (R)-2,3-Dihydroxy-3-methylpentanoate <=> (S)-3-Methyl-2-oxopentanoic acid + H2O (R05070, EC 4.2.1.9). Catalysed by dihydroxy-acid dehydratase: CLM71_22780.
(10) (S)-3-Methyl-2-oxopentanoic acid => L-Isoleucine. L-Isoleucine + 2-Oxoglutarate <=> (S)-3-Methyl-2-oxopentanoic acid + L-Glutamate (R02199, EC 2.6.1.42). Catalysed by branched-chain amino acid aminotransferase: CLM71_22785.

[Leucine biosynthesis, 2-oxoisovalerate => 2-oxoisocaproate (module M00432, complete in this genome)]
(1) 3-Methyl-2-oxobutanoic acid + Acetyl-CoA => alpha-Isopropylmalate. alpha-Isopropylmalate + CoA <=> Acetyl-CoA + 3-Methyl-2-oxobutanoic acid + H2O (R01213, EC 2.3.3.13). Catalysed by 2-isopropylmalate synthase: CLM71_03395, CLM71_12655.
(2) alpha-Isopropylmalate <=> (2R,3S)-3-Isopropylmalate. alpha-Isopropylmalate <=> 2-Isopropylmaleate + H2O (R03968, EC 4.2.1.33). Catalysed by 3-isopropylmalate/(R)-2-methylmalate dehydratase large subunit: leuC (CLM71_03385); 3-isopropylmalate/(R)-2-methylmalate dehydratase small subunit: leuD (CLM71_03380). Then: (2R,3S)-3-Isopropylmalate <=> 2-Isopropylmaleate + H2O (R04001, EC 4.2.1.33). Catalysed by 3-isopropylmalate/(R)-2-methylmalate dehydratase large subunit: leuC; 3-isopropylmalate/(R)-2-methylmalate dehydratase small subunit: leuD.
(3) (2R,3S)-3-Isopropylmalate => 4-Methyl-2-oxopentanoate. (2R,3S)-3-Isopropylmalate + NAD+ <=> (2S)-2-Isopropyl-3-oxosuccinate + NADH + H+ (R04426, EC 1.1.1.85). Catalysed by 3-isopropylmalate dehydrogenase: leuB (CLM71_03390). Then: 4-Methyl-2-oxopentanoate + CO2 <=> (2S)-2-Isopropyl-3-oxosuccinate (R01652). Non-enzymatic.

[Isoleucine biosynthesis, pyruvate => 2-oxobutanoate (module M00535, partly present)]
(1) Pyruvate => (R)-2-Methylmalate. Reaction R07399. No gene is listed for this step.
(2) (R)-2-Methylmalate => 2-Methylmaleate. (R)-2-Methylmalate <=> 2-Methylmaleate + H2O (R03896, EC 4.2.1.35). Catalysed by 3-isopropylmalate/(R)-2-methylmalate dehydratase large subunit: leuC; 3-isopropylmalate/(R)-2-methylmalate dehydratase small subunit: leuD.
(3) 2-Methylmaleate => D-erythro-3-Methylmalate. 2-Methylmaleate + H2O <=> D-erythro-3-Methylmalate (R03898, EC 4.2.1.35). Catalysed by 3-isopropylmalate/(R)-2-methylmalate dehydratase large subunit: leuC; 3-isopropylmalate/(R)-2-methylmalate dehydratase small subunit: leuD.
(4) D-erythro-3-Methylmalate => 2-Oxobutanoate. 2-Oxobutanoate + CO2 + NADH + H+ <=> D-erythro-3-Methylmalate + NAD+ (R00994, EC 1.1.1.85). Catalysed by 3-isopropylmalate dehydrogenase: leuB.

[Further reactions]
  L-Threonine => 2-Oxobutanoate. L-Threonine <=> 2-Oxobutanoate + Ammonia (R00996, EC 4.3.1.19). Catalysed by threonine dehydratase: ilvA (CLM71_22775), CLM71_11820, CLM71_00035.
  3-Methyl-2-oxobutanoic acid <=> L-Valine. L-Valine + Pyruvate <=> 3-Methyl-2-oxobutanoic acid + L-Alanine (R01215, EC 2.6.1.66). Catalysed by valine--pyruvate aminotransferase: CLM71_00095; alanine-synthesizing transaminase: CLM71_16390.
  L-Leucine <=> 4-Methyl-2-oxopentanoate. L-Leucine + 2-Oxoglutarate <=> 4-Methyl-2-oxopentanoate + L-Glutamate (R01090, EC 2.6.1.42). Catalysed by branched-chain amino acid aminotransferase: CLM71_22785.

[Modules complete in this genome]
  Valine/isoleucine biosynthesis, pyruvate => valine / 2-oxobutanoate => isoleucine (M00019)
  Isoleucine biosynthesis, threonine => 2-oxobutanoate => isoleucine (M00570)
  Leucine biosynthesis, 2-oxoisovalerate => 2-oxoisocaproate (M00432)
